One subsystem of 312175.13 (emmamglass/PATHGENN), a genome-scale metabolic model of Leptospira interrogans serovar Bataviae: 6 reactions and 6 genes.
The model file names no subsystems; reactions are grouped by the subsystem or pathway that their identifiers have in BiGG, VMH, KEGG or MetaCyc, so a group may be only a fragment of its pathway.
The model names genes by KEGG entries, such as nst:Nstercoris_00483. These are probably homologs, not this organism's own genes.

- O-[S-(6-methoxycarbonylhexanoyl)pantetheine-4'-phosphoryl]-L-serine(1-) residue + H2O <-> 7-Hydroxy-7-oxoheptanoyl-[acyl-carrier protein] + Methanol in the cytosol. Pimelyl-[Acyl-Carrier Protein] Methyl Ester Hydrolase (EC 3.1.1.85), encoded by nst:Nstercoris_00483 or baj:BCTU_367.
- Pimeloyl-CoA + L-Alanine + H+ <-> 8-Amino-7-oxononanoate + CoA + CO2 in the cytosol. 6-Carboxyhexanoyl-Coa:L-Alanine C-Carboxyhexanoyltransferase (Decarboxylating) (EC 2.3.1.47), encoded by lis:LIL_11905.
- 8-Amino-7-oxononanoate + S-Adenosyl-L-methionine <-> S-Adenosyl-4-methylthio-2-oxobutanoate + 7-8-Diaminononanoate in the cytosol. 7,8-diaminonanoate transaminase (EC 2.6.1.62), encoded by lic:LIC_11778.
- 7-8-Diaminononanoate + ATP + CO2 -> Dethiobiotin + ADP + Phosphate + 3 H+ in the cytosol. 7,8-Diaminononanoate:carbon-dioxide cyclo-ligase (EC 6.3.3.3), encoded by lis:LIL_11904.
- BIOT + ATP -> Biotinyl-5-AMP + PPi in the cytosol. Biotin:CoA ligase (AMP-forming) (EC 6.2.1.11, 6.3.4.10, 6.3.4.11), encoded by lil:LA_0832.
- Apo-[carboxylase] + Biotinyl-5-AMP <-> AMP + 2 H+ + Holo-[carboxylase] in the cytosol. Biotinyl-5'-AMP:apo-[carboxylase] ligase (AMP-forming) (EC 6.3.4.10, 6.3.4.11, 6.3.4.15), encoded by lil:LA_0832.

Subsystem: Biotin metabolism